Organism: Homo sapiens

Pathways:
De Novo Triacylglycerol Biosynthesis TG(22:0/18:0/14:0) (SMP26563); De Novo Triacylglycerol Biosynthesis TG(22:0/18:0/14:1(9Z)) (SMP19546); De Novo Triacylglycerol Biosynthesis TG(22:0/18:0/15:0) (SMP26576); De Novo Triacylglycerol Biosynthesis TG(22:0/18:0/16:0) (SMP26583); De Novo Triacylglycerol Biosynthesis TG(22:0/18:0/16:1(9Z)) (SMP19547); De Novo Triacylglycerol Biosynthesis TG(22:0/18:0/17:0) (SMP26514); De Novo Triacylglycerol Biosynthesis TG(22:0/18:0/18:0) (SMP26495); De Novo Triacylglycerol Biosynthesis TG(22:0/18:0/18:1(11Z)) (SMP19548); De Novo Triacylglycerol Biosynthesis TG(22:0/18:0/18:1(9Z)) (SMP19549); De Novo Triacylglycerol Biosynthesis TG(22:0/18:0/18:2(9Z,12Z)) (SMP19554); De Novo Triacylglycerol Biosynthesis TG(22:0/18:0/18:3(6Z,9Z,12Z)) (SMP19555); De Novo Triacylglycerol Biosynthesis TG(22:0/18:0/18:3(9Z,12Z,15Z)) (SMP19560); De Novo Triacylglycerol Biosynthesis TG(22:0/18:0/18:4(6Z,9Z,12Z,15Z)) (SMP19561); De Novo Triacylglycerol Biosynthesis TG(22:0/18:0/19:0) (SMP26619); De Novo Triacylglycerol Biosynthesis TG(22:0/18:0/20:0) (SMP26600); De Novo Triacylglycerol Biosynthesis TG(22:0/18:0/20:1(11Z)) (SMP19550); De Novo Triacylglycerol Biosynthesis TG(22:0/18:0/20:2(11Z,14Z)) (SMP36140); De Novo Triacylglycerol Biosynthesis TG(22:0/18:0/20:3(5Z,8Z,11Z)) (SMP19551); De Novo Triacylglycerol Biosynthesis TG(22:0/18:0/20:3(8Z,11Z,14Z)) (SMP36141); De Novo Triacylglycerol Biosynthesis TG(22:0/18:0/20:4(5Z,8Z,11Z,14Z)) (SMP19556); De Novo Triacylglycerol Biosynthesis TG(22:0/18:0/20:4(8Z,11Z,14Z,17Z)) (SMP19562); De Novo Triacylglycerol Biosynthesis TG(22:0/18:0/20:5(5Z,8Z,11Z,14Z,17Z)) (SMP19563); De Novo Triacylglycerol Biosynthesis TG(22:0/18:0/21:0) (SMP26603); De Novo Triacylglycerol Biosynthesis TG(22:0/18:0/22:0) (SMP19544); De Novo Triacylglycerol Biosynthesis TG(22:0/18:0/22:1(13Z)) (SMP19552); De Novo Triacylglycerol Biosynthesis TG(22:0/18:0/22:2(13Z,16Z)) (SMP19557); De Novo Triacylglycerol Biosynthesis TG(22:0/18:0/22:4(7Z,10Z,13Z,16Z)) (SMP19558); De Novo Triacylglycerol Biosynthesis TG(22:0/18:0/22:5(4Z,7Z,10Z,13Z,16Z)) (SMP19559); De Novo Triacylglycerol Biosynthesis TG(22:0/18:0/22:5(7Z,10Z,13Z,16Z,19Z)) (SMP19564); De Novo Triacylglycerol Biosynthesis TG(22:0/18:0/22:6(4Z,7Z,10Z,13Z,16Z,19Z)) (SMP19565); De Novo Triacylglycerol Biosynthesis TG(22:0/18:0/24:0) (SMP19545); De Novo Triacylglycerol Biosynthesis TG(22:0/18:0/24:1(15Z)) (SMP19553); De Novo Triacylglycerol Biosynthesis TG(22:0/18:0/8:0) (SMP26551); De Novo Triacylglycerol Biosynthesis TG(22:0/18:0/a-13:0) (SMP36142); De Novo Triacylglycerol Biosynthesis TG(22:0/18:0/a-15:0) (SMP36143); De Novo Triacylglycerol Biosynthesis TG(22:0/18:0/a-17:0) (SMP36144); De Novo Triacylglycerol Biosynthesis TG(22:0/18:0/a-21:0) (SMP36145); De Novo Triacylglycerol Biosynthesis TG(22:0/18:0/a-25:0) (SMP36146); De Novo Triacylglycerol Biosynthesis TG(22:0/18:0/i-12:0) (SMP36147); De Novo Triacylglycerol Biosynthesis TG(22:0/18:0/i-13:0) (SMP36148); De Novo Triacylglycerol Biosynthesis TG(22:0/18:0/i-14:0) (SMP36149); De Novo Triacylglycerol Biosynthesis TG(22:0/18:0/i-15:0) (SMP36150); De Novo Triacylglycerol Biosynthesis TG(22:0/18:0/i-16:0) (SMP36151); De Novo Triacylglycerol Biosynthesis TG(22:0/18:0/i-17:0) (SMP36152); De Novo Triacylglycerol Biosynthesis TG(22:0/18:0/i-18:0) (SMP36153); De Novo Triacylglycerol Biosynthesis TG(22:0/18:0/i-19:0) (SMP36154); De Novo Triacylglycerol Biosynthesis TG(22:0/18:0/i-20:0) (SMP36155); De Novo Triacylglycerol Biosynthesis TG(22:0/18:0/i-21:0) (SMP36156); De Novo Triacylglycerol Biosynthesis TG(22:0/18:0/i-22:0) (SMP36157); De Novo Triacylglycerol Biosynthesis TG(22:0/18:0/i-24:0) (SMP36158); De Novo Triacylglycerol Biosynthesis TG(22:0/18:1(11Z)/14:1(9Z)) (SMP19678); De Novo Triacylglycerol Biosynthesis TG(22:0/18:1(11Z)/16:1(9Z)) (SMP19679); De Novo Triacylglycerol Biosynthesis TG(22:0/18:1(11Z)/18:1(11Z)) (SMP19680); De Novo Triacylglycerol Biosynthesis TG(22:0/18:1(11Z)/18:1(9Z)) (SMP19681); De Novo Triacylglycerol Biosynthesis TG(22:0/18:1(11Z)/18:2(9Z,12Z)) (SMP19686); De Novo Triacylglycerol Biosynthesis TG(22:0/18:1(11Z)/18:3(6Z,9Z,12Z)) (SMP19687); De Novo Triacylglycerol Biosynthesis TG(22:0/18:1(11Z)/18:3(9Z,12Z,15Z)) (SMP19692); De Novo Triacylglycerol Biosynthesis TG(22:0/18:1(11Z)/18:4(6Z,9Z,12Z,15Z)) (SMP19693); De Novo Triacylglycerol Biosynthesis TG(22:0/18:1(11Z)/20:1(11Z)) (SMP19682); De Novo Triacylglycerol Biosynthesis TG(22:0/18:1(11Z)/20:2(11Z,14Z)) (SMP36159); De Novo Triacylglycerol Biosynthesis TG(22:0/18:1(11Z)/20:3(5Z,8Z,11Z)) (SMP19683); De Novo Triacylglycerol Biosynthesis TG(22:0/18:1(11Z)/20:3(8Z,11Z,14Z)) (SMP36160); De Novo Triacylglycerol Biosynthesis TG(22:0/18:1(11Z)/20:4(5Z,8Z,11Z,14Z)) (SMP19688); De Novo Triacylglycerol Biosynthesis TG(22:0/18:1(11Z)/20:4(8Z,11Z,14Z,17Z)) (SMP19694); De Novo Triacylglycerol Biosynthesis TG(22:0/18:1(11Z)/20:5(5Z,8Z,11Z,14Z,17Z)) (SMP19695); De Novo Triacylglycerol Biosynthesis TG(22:0/18:1(11Z)/22:0) (SMP19676); De Novo Triacylglycerol Biosynthesis TG(22:0/18:1(11Z)/22:1(13Z)) (SMP19684); De Novo Triacylglycerol Biosynthesis TG(22:0/18:1(11Z)/22:2(13Z,16Z)) (SMP19689); De Novo Triacylglycerol Biosynthesis TG(22:0/18:1(11Z)/22:4(7Z,10Z,13Z,16Z)) (SMP19690); De Novo Triacylglycerol Biosynthesis TG(22:0/18:1(11Z)/22:5(4Z,7Z,10Z,13Z,16Z)) (SMP19691); De Novo Triacylglycerol Biosynthesis TG(22:0/18:1(11Z)/22:5(7Z,10Z,13Z,16Z,19Z)) (SMP19696); De Novo Triacylglycerol Biosynthesis TG(22:0/18:1(11Z)/22:6(4Z,7Z,10Z,13Z,16Z,19Z)) (SMP19697); De Novo Triacylglycerol Biosynthesis TG(22:0/18:1(11Z)/24:0) (SMP19677); De Novo Triacylglycerol Biosynthesis TG(22:0/18:1(11Z)/24:1(15Z)) (SMP19685); De Novo Triacylglycerol Biosynthesis TG(22:0/18:1(9Z)/14:1(9Z)) (SMP19700); De Novo Triacylglycerol Biosynthesis TG(22:0/18:1(9Z)/16:1(9Z)) (SMP19701); De Novo Triacylglycerol Biosynthesis TG(22:0/18:1(9Z)/18:1(11Z)) (SMP19702); De Novo Triacylglycerol Biosynthesis TG(22:0/18:1(9Z)/18:1(9Z)) (SMP19703); De Novo Triacylglycerol Biosynthesis TG(22:0/18:1(9Z)/18:2(9Z,12Z)) (SMP19708); De Novo Triacylglycerol Biosynthesis TG(22:0/18:1(9Z)/18:3(6Z,9Z,12Z)) (SMP19709); De Novo Triacylglycerol Biosynthesis TG(22:0/18:1(9Z)/18:3(9Z,12Z,15Z)) (SMP19714); De Novo Triacylglycerol Biosynthesis TG(22:0/18:1(9Z)/18:4(6Z,9Z,12Z,15Z)) (SMP19715); De Novo Triacylglycerol Biosynthesis TG(22:0/18:1(9Z)/20:1(11Z)) (SMP19704); De Novo Triacylglycerol Biosynthesis TG(22:0/18:1(9Z)/20:2(11Z,14Z)) (SMP36161); De Novo Triacylglycerol Biosynthesis TG(22:0/18:1(9Z)/20:3(5Z,8Z,11Z)) (SMP19705); De Novo Triacylglycerol Biosynthesis TG(22:0/18:1(9Z)/20:3(8Z,11Z,14Z)) (SMP36162); De Novo Triacylglycerol Biosynthesis TG(22:0/18:1(9Z)/20:4(5Z,8Z,11Z,14Z)) (SMP19710); De Novo Triacylglycerol Biosynthesis TG(22:0/18:1(9Z)/20:4(8Z,11Z,14Z,17Z)) (SMP19716); De Novo Triacylglycerol Biosynthesis TG(22:0/18:1(9Z)/20:5(5Z,8Z,11Z,14Z,17Z)) (SMP19717); De Novo Triacylglycerol Biosynthesis TG(22:0/18:1(9Z)/22:0) (SMP19698); De Novo Triacylglycerol Biosynthesis TG(22:0/18:1(9Z)/22:1(13Z)) (SMP19706); De Novo Triacylglycerol Biosynthesis TG(22:0/18:1(9Z)/22:2(13Z,16Z)) (SMP19711); De Novo Triacylglycerol Biosynthesis TG(22:0/18:1(9Z)/22:4(7Z,10Z,13Z,16Z)) (SMP19712); De Novo Triacylglycerol Biosynthesis TG(22:0/18:1(9Z)/22:5(4Z,7Z,10Z,13Z,16Z)) (SMP19713); De Novo Triacylglycerol Biosynthesis TG(22:0/18:1(9Z)/22:5(7Z,10Z,13Z,16Z,19Z)) (SMP19718); De Novo Triacylglycerol Biosynthesis TG(22:0/18:1(9Z)/22:6(4Z,7Z,10Z,13Z,16Z,19Z)) (SMP19719); De Novo Triacylglycerol Biosynthesis TG(22:0/18:1(9Z)/24:0) (SMP19699); De Novo Triacylglycerol Biosynthesis TG(22:0/18:1(9Z)/24:1(15Z)) (SMP19707); De Novo Triacylglycerol Biosynthesis TG(22:0/18:2(9Z,12Z)/14:1(9Z)) (SMP19810); De Novo Triacylglycerol Biosynthesis TG(22:0/18:2(9Z,12Z)/16:1(9Z)) (SMP19811); De Novo Triacylglycerol Biosynthesis TG(22:0/18:2(9Z,12Z)/18:1(11Z)) (SMP19812); De Novo Triacylglycerol Biosynthesis TG(22:0/18:2(9Z,12Z)/18:1(9Z)) (SMP19813); De Novo Triacylglycerol Biosynthesis TG(22:0/18:2(9Z,12Z)/18:2(9Z,12Z)) (SMP19818); De Novo Triacylglycerol Biosynthesis TG(22:0/18:2(9Z,12Z)/18:3(6Z,9Z,12Z)) (SMP19819); De Novo Triacylglycerol Biosynthesis TG(22:0/18:2(9Z,12Z)/18:3(9Z,12Z,15Z)) (SMP19824); De Novo Triacylglycerol Biosynthesis TG(22:0/18:2(9Z,12Z)/18:4(6Z,9Z,12Z,15Z)) (SMP19825); De Novo Triacylglycerol Biosynthesis TG(22:0/18:2(9Z,12Z)/20:1(11Z)) (SMP19814); De Novo Triacylglycerol Biosynthesis TG(22:0/18:2(9Z,12Z)/20:2(11Z,14Z)) (SMP36163); De Novo Triacylglycerol Biosynthesis TG(22:0/18:2(9Z,12Z)/20:3(5Z,8Z,11Z)) (SMP19815); De Novo Triacylglycerol Biosynthesis TG(22:0/18:2(9Z,12Z)/20:3(8Z,11Z,14Z)) (SMP36164); De Novo Triacylglycerol Biosynthesis TG(22:0/18:2(9Z,12Z)/20:4(5Z,8Z,11Z,14Z)) (SMP19820); De Novo Triacylglycerol Biosynthesis TG(22:0/18:2(9Z,12Z)/20:4(8Z,11Z,14Z,17Z)) (SMP19826); De Novo Triacylglycerol Biosynthesis TG(22:0/18:2(9Z,12Z)/20:5(5Z,8Z,11Z,14Z,17Z)) (SMP19827); De Novo Triacylglycerol Biosynthesis TG(22:0/18:2(9Z,12Z)/22:0) (SMP19808); De Novo Triacylglycerol Biosynthesis TG(22:0/18:2(9Z,12Z)/22:1(13Z)) (SMP19816); De Novo Triacylglycerol Biosynthesis TG(22:0/18:2(9Z,12Z)/22:2(13Z,16Z)) (SMP19821); De Novo Triacylglycerol Biosynthesis TG(22:0/18:2(9Z,12Z)/22:4(7Z,10Z,13Z,16Z)) (SMP19822); De Novo Triacylglycerol Biosynthesis TG(22:0/18:2(9Z,12Z)/22:5(4Z,7Z,10Z,13Z,16Z)) (SMP19823); De Novo Triacylglycerol Biosynthesis TG(22:0/18:2(9Z,12Z)/22:5(7Z,10Z,13Z,16Z,19Z)) (SMP19828); De Novo Triacylglycerol Biosynthesis TG(22:0/18:2(9Z,12Z)/22:6(4Z,7Z,10Z,13Z,16Z,19Z)) (SMP19829); De Novo Triacylglycerol Biosynthesis TG(22:0/18:2(9Z,12Z)/24:0) (SMP19809); De Novo Triacylglycerol Biosynthesis TG(22:0/18:2(9Z,12Z)/24:1(15Z)) (SMP19817); De Novo Triacylglycerol Biosynthesis TG(22:0/18:3(6Z,9Z,12Z)/14:1(9Z)) (SMP19832); De Novo Triacylglycerol Biosynthesis TG(22:0/18:3(6Z,9Z,12Z)/16:1(9Z)) (SMP19833); De Novo Triacylglycerol Biosynthesis TG(22:0/18:3(6Z,9Z,12Z)/18:1(11Z)) (SMP19834); De Novo Triacylglycerol Biosynthesis TG(22:0/18:3(6Z,9Z,12Z)/18:1(9Z)) (SMP19835); De Novo Triacylglycerol Biosynthesis TG(22:0/18:3(6Z,9Z,12Z)/18:2(9Z,12Z)) (SMP19840); De Novo Triacylglycerol Biosynthesis TG(22:0/18:3(6Z,9Z,12Z)/18:3(6Z,9Z,12Z)) (SMP19841); De Novo Triacylglycerol Biosynthesis TG(22:0/18:3(6Z,9Z,12Z)/18:3(9Z,12Z,15Z)) (SMP19846); De Novo Triacylglycerol Biosynthesis TG(22:0/18:3(6Z,9Z,12Z)/18:4(6Z,9Z,12Z,15Z)) (SMP19847); De Novo Triacylglycerol Biosynthesis TG(22:0/18:3(6Z,9Z,12Z)/20:1(11Z)) (SMP19836); De Novo Triacylglycerol Biosynthesis TG(22:0/18:3(6Z,9Z,12Z)/20:2(11Z,14Z)) (SMP36165); De Novo Triacylglycerol Biosynthesis TG(22:0/18:3(6Z,9Z,12Z)/20:3(5Z,8Z,11Z)) (SMP19837); De Novo Triacylglycerol Biosynthesis TG(22:0/18:3(6Z,9Z,12Z)/20:3(8Z,11Z,14Z)) (SMP36166); De Novo Triacylglycerol Biosynthesis TG(22:0/18:3(6Z,9Z,12Z)/20:4(5Z,8Z,11Z,14Z)) (SMP19842); De Novo Triacylglycerol Biosynthesis TG(22:0/18:3(6Z,9Z,12Z)/20:4(8Z,11Z,14Z,17Z)) (SMP19848); De Novo Triacylglycerol Biosynthesis TG(22:0/18:3(6Z,9Z,12Z)/20:5(5Z,8Z,11Z,14Z,17Z)) (SMP19849); De Novo Triacylglycerol Biosynthesis TG(22:0/18:3(6Z,9Z,12Z)/22:0) (SMP19830); De Novo Triacylglycerol Biosynthesis TG(22:0/18:3(6Z,9Z,12Z)/22:1(13Z)) (SMP19838); De Novo Triacylglycerol Biosynthesis TG(22:0/18:3(6Z,9Z,12Z)/22:2(13Z,16Z)) (SMP19843); De Novo Triacylglycerol Biosynthesis TG(22:0/18:3(6Z,9Z,12Z)/22:4(7Z,10Z,13Z,16Z)) (SMP19844); De Novo Triacylglycerol Biosynthesis TG(22:0/18:3(6Z,9Z,12Z)/22:5(4Z,7Z,10Z,13Z,16Z)) (SMP19845); De Novo Triacylglycerol Biosynthesis TG(22:0/18:3(6Z,9Z,12Z)/22:5(7Z,10Z,13Z,16Z,19Z)) (SMP19850); De Novo Triacylglycerol Biosynthesis TG(22:0/18:3(6Z,9Z,12Z)/22:6(4Z,7Z,10Z,13Z,16Z,19Z)) (SMP19851); De Novo Triacylglycerol Biosynthesis TG(22:0/18:3(6Z,9Z,12Z)/24:0) (SMP19831); De Novo Triacylglycerol Biosynthesis TG(22:0/18:3(6Z,9Z,12Z)/24:1(15Z)) (SMP19839); De Novo Triacylglycerol Biosynthesis TG(22:0/18:3(9Z,12Z,15Z)/14:1(9Z)) (SMP19942); De Novo Triacylglycerol Biosynthesis TG(22:0/18:3(9Z,12Z,15Z)/16:1(9Z)) (SMP19943); De Novo Triacylglycerol Biosynthesis TG(22:0/18:3(9Z,12Z,15Z)/18:1(11Z)) (SMP19944); De Novo Triacylglycerol Biosynthesis TG(22:0/18:3(9Z,12Z,15Z)/18:1(9Z)) (SMP19945); De Novo Triacylglycerol Biosynthesis TG(22:0/18:3(9Z,12Z,15Z)/18:2(9Z,12Z)) (SMP19950); De Novo Triacylglycerol Biosynthesis TG(22:0/18:3(9Z,12Z,15Z)/18:3(6Z,9Z,12Z)) (SMP19951); De Novo Triacylglycerol Biosynthesis TG(22:0/18:3(9Z,12Z,15Z)/18:3(9Z,12Z,15Z)) (SMP19956); De Novo Triacylglycerol Biosynthesis TG(22:0/18:3(9Z,12Z,15Z)/18:4(6Z,9Z,12Z,15Z)) (SMP19957); De Novo Triacylglycerol Biosynthesis TG(22:0/18:3(9Z,12Z,15Z)/20:1(11Z)) (SMP19946); De Novo Triacylglycerol Biosynthesis TG(22:0/18:3(9Z,12Z,15Z)/20:2(11Z,14Z)) (SMP36167); De Novo Triacylglycerol Biosynthesis TG(22:0/18:3(9Z,12Z,15Z)/20:3(5Z,8Z,11Z)) (SMP19947); De Novo Triacylglycerol Biosynthesis TG(22:0/18:3(9Z,12Z,15Z)/20:3(8Z,11Z,14Z)) (SMP36168); De Novo Triacylglycerol Biosynthesis TG(22:0/18:3(9Z,12Z,15Z)/20:4(5Z,8Z,11Z,14Z)) (SMP19952); De Novo Triacylglycerol Biosynthesis TG(22:0/18:3(9Z,12Z,15Z)/20:4(8Z,11Z,14Z,17Z)) (SMP19958); De Novo Triacylglycerol Biosynthesis TG(22:0/18:3(9Z,12Z,15Z)/20:5(5Z,8Z,11Z,14Z,17Z)) (SMP19959); De Novo Triacylglycerol Biosynthesis TG(22:0/18:3(9Z,12Z,15Z)/22:0) (SMP19940); De Novo Triacylglycerol Biosynthesis TG(22:0/18:3(9Z,12Z,15Z)/22:1(13Z)) (SMP19948); De Novo Triacylglycerol Biosynthesis TG(22:0/18:3(9Z,12Z,15Z)/22:2(13Z,16Z)) (SMP19953); De Novo Triacylglycerol Biosynthesis TG(22:0/18:3(9Z,12Z,15Z)/22:4(7Z,10Z,13Z,16Z)) (SMP19954); De Novo Triacylglycerol Biosynthesis TG(22:0/18:3(9Z,12Z,15Z)/22:5(4Z,7Z,10Z,13Z,16Z)) (SMP19955); De Novo Triacylglycerol Biosynthesis TG(22:0/18:3(9Z,12Z,15Z)/22:5(7Z,10Z,13Z,16Z,19Z)) (SMP19960); De Novo Triacylglycerol Biosynthesis TG(22:0/18:3(9Z,12Z,15Z)/22:6(4Z,7Z,10Z,13Z,16Z,19Z)) (SMP19961); De Novo Triacylglycerol Biosynthesis TG(22:0/18:3(9Z,12Z,15Z)/24:0) (SMP19941); De Novo Triacylglycerol Biosynthesis TG(22:0/18:3(9Z,12Z,15Z)/24:1(15Z)) (SMP19949); De Novo Triacylglycerol Biosynthesis TG(22:0/18:4(6Z,9Z,12Z,15Z)/14:1(9Z)) (SMP19964); De Novo Triacylglycerol Biosynthesis TG(22:0/18:4(6Z,9Z,12Z,15Z)/16:1(9Z)) (SMP19965); De Novo Triacylglycerol Biosynthesis TG(22:0/18:4(6Z,9Z,12Z,15Z)/18:1(11Z)) (SMP19966); De Novo Triacylglycerol Biosynthesis TG(22:0/18:4(6Z,9Z,12Z,15Z)/18:1(9Z)) (SMP19967); De Novo Triacylglycerol Biosynthesis TG(22:0/18:4(6Z,9Z,12Z,15Z)/18:2(9Z,12Z)) (SMP19972); De Novo Triacylglycerol Biosynthesis TG(22:0/18:4(6Z,9Z,12Z,15Z)/18:3(6Z,9Z,12Z)) (SMP19973); De Novo Triacylglycerol Biosynthesis TG(22:0/18:4(6Z,9Z,12Z,15Z)/18:3(9Z,12Z,15Z)) (SMP19978); De Novo Triacylglycerol Biosynthesis TG(22:0/18:4(6Z,9Z,12Z,15Z)/18:4(6Z,9Z,12Z,15Z)) (SMP19979); De Novo Triacylglycerol Biosynthesis TG(22:0/18:4(6Z,9Z,12Z,15Z)/20:1(11Z)) (SMP19968); De Novo Triacylglycerol Biosynthesis TG(22:0/18:4(6Z,9Z,12Z,15Z)/20:2(11Z,14Z)) (SMP36169); De Novo Triacylglycerol Biosynthesis TG(22:0/18:4(6Z,9Z,12Z,15Z)/20:3(5Z,8Z,11Z)) (SMP19969); De Novo Triacylglycerol Biosynthesis TG(22:0/18:4(6Z,9Z,12Z,15Z)/20:3(8Z,11Z,14Z)) (SMP36170); De Novo Triacylglycerol Biosynthesis TG(22:0/18:4(6Z,9Z,12Z,15Z)/20:4(5Z,8Z,11Z,14Z)) (SMP19974); De Novo Triacylglycerol Biosynthesis TG(22:0/18:4(6Z,9Z,12Z,15Z)/20:4(8Z,11Z,14Z,17Z)) (SMP19980); De Novo Triacylglycerol Biosynthesis TG(22:0/18:4(6Z,9Z,12Z,15Z)/20:5(5Z,8Z,11Z,14Z,17Z)) (SMP19981); De Novo Triacylglycerol Biosynthesis TG(22:0/18:4(6Z,9Z,12Z,15Z)/22:0) (SMP19962); De Novo Triacylglycerol Biosynthesis TG(22:0/18:4(6Z,9Z,12Z,15Z)/22:1(13Z)) (SMP19970); De Novo Triacylglycerol Biosynthesis TG(22:0/18:4(6Z,9Z,12Z,15Z)/22:2(13Z,16Z)) (SMP19975); De Novo Triacylglycerol Biosynthesis TG(22:0/18:4(6Z,9Z,12Z,15Z)/22:4(7Z,10Z,13Z,16Z)) (SMP19976); De Novo Triacylglycerol Biosynthesis TG(22:0/18:4(6Z,9Z,12Z,15Z)/22:5(4Z,7Z,10Z,13Z,16Z)) (SMP19977); De Novo Triacylglycerol Biosynthesis TG(22:0/18:4(6Z,9Z,12Z,15Z)/22:5(7Z,10Z,13Z,16Z,19Z)) (SMP19982); De Novo Triacylglycerol Biosynthesis TG(22:0/18:4(6Z,9Z,12Z,15Z)/22:6(4Z,7Z,10Z,13Z,16Z,19Z)) (SMP19983); De Novo Triacylglycerol Biosynthesis TG(22:0/18:4(6Z,9Z,12Z,15Z)/24:0) (SMP19963); De Novo Triacylglycerol Biosynthesis TG(22:0/18:4(6Z,9Z,12Z,15Z)/24:1(15Z)) (SMP19971); De Novo Triacylglycerol Biosynthesis TG(22:0/19:0/10:0) (SMP26630); De Novo Triacylglycerol Biosynthesis TG(22:0/19:0/12:0) (SMP26612); De Novo Triacylglycerol Biosynthesis TG(22:0/19:0/13:0) (SMP26505); De Novo Triacylglycerol Biosynthesis TG(22:0/19:0/14:0) (SMP26501); De Novo Triacylglycerol Biosynthesis TG(22:0/19:0/15:0) (SMP26533); De Novo Triacylglycerol Biosynthesis TG(22:0/19:0/16:0) (SMP26626); De Novo Triacylglycerol Biosynthesis TG(22:0/19:0/17:0) (SMP26557); De Novo Triacylglycerol Biosynthesis TG(22:0/19:0/18:0) (SMP26584); De Novo Triacylglycerol Biosynthesis TG(22:0/19:0/19:0) (SMP26511); De Novo Triacylglycerol Biosynthesis TG(22:0/19:0/20:0) (SMP26493); De Novo Triacylglycerol Biosynthesis TG(22:0/19:0/21:0) (SMP26484); De Novo Triacylglycerol Biosynthesis TG(22:0/19:0/8:0) (SMP26546); De Novo Triacylglycerol Biosynthesis TG(22:0/19:0/a-13:0) (SMP36171); De Novo Triacylglycerol Biosynthesis TG(22:0/19:0/a-15:0) (SMP36172); De Novo Triacylglycerol Biosynthesis TG(22:0/19:0/a-17:0) (SMP36173); De Novo Triacylglycerol Biosynthesis TG(22:0/19:0/a-21:0) (SMP36174); De Novo Triacylglycerol Biosynthesis TG(22:0/19:0/a-25:0) (SMP36175); De Novo Triacylglycerol Biosynthesis TG(22:0/19:0/i-12:0) (SMP36176); De Novo Triacylglycerol Biosynthesis TG(22:0/19:0/i-13:0) (SMP36177); De Novo Triacylglycerol Biosynthesis TG(22:0/19:0/i-14:0) (SMP36178); De Novo Triacylglycerol Biosynthesis TG(22:0/19:0/i-15:0) (SMP36179); De Novo Triacylglycerol Biosynthesis TG(22:0/19:0/i-16:0) (SMP36180); De Novo Triacylglycerol Biosynthesis TG(22:0/19:0/i-17:0) (SMP36181); De Novo Triacylglycerol Biosynthesis TG(22:0/19:0/i-18:0) (SMP36182); De Novo Triacylglycerol Biosynthesis TG(22:0/19:0/i-19:0) (SMP36183); De Novo Triacylglycerol Biosynthesis TG(22:0/19:0/i-20:0) (SMP36184); De Novo Triacylglycerol Biosynthesis TG(22:0/19:0/i-21:0) (SMP36185); De Novo Triacylglycerol Biosynthesis TG(22:0/19:0/i-22:0) (SMP36186); De Novo Triacylglycerol Biosynthesis TG(22:0/19:0/i-24:0) (SMP36187); De Novo Triacylglycerol Biosynthesis TG(22:0/20:0/10:0) (SMP26562); De Novo Triacylglycerol Biosynthesis TG(22:0/20:0/12:0) (SMP26565); De Novo Triacylglycerol Biosynthesis TG(22:0/20:0/13:0) (SMP26500); De Novo Triacylglycerol Biosynthesis TG(22:0/20:0/14:0) (SMP26494); De Novo Triacylglycerol Biosynthesis TG(22:0/20:0/14:1(9Z)) (SMP19568); De Novo Triacylglycerol Biosynthesis TG(22:0/20:0/15:0) (SMP26566); De Novo Triacylglycerol Biosynthesis TG(22:0/20:0/16:0) (SMP26587); De Novo Triacylglycerol Biosynthesis TG(22:0/20:0/16:1(9Z)) (SMP19569); De Novo Triacylglycerol Biosynthesis TG(22:0/20:0/17:0) (SMP26616); De Novo Triacylglycerol Biosynthesis TG(22:0/20:0/18:0) (SMP26534); De Novo Triacylglycerol Biosynthesis TG(22:0/20:0/18:1(11Z)) (SMP19570); De Novo Triacylglycerol Biosynthesis TG(22:0/20:0/18:1(9Z)) (SMP19571); De Novo Triacylglycerol Biosynthesis TG(22:0/20:0/18:2(9Z,12Z)) (SMP19576); De Novo Triacylglycerol Biosynthesis TG(22:0/20:0/18:3(6Z,9Z,12Z)) (SMP19577); De Novo Triacylglycerol Biosynthesis TG(22:0/20:0/18:3(9Z,12Z,15Z)) (SMP19582); De Novo Triacylglycerol Biosynthesis TG(22:0/20:0/18:4(6Z,9Z,12Z,15Z)) (SMP19583); De Novo Triacylglycerol Biosynthesis TG(22:0/20:0/19:0) (SMP26480); De Novo Triacylglycerol Biosynthesis TG(22:0/20:0/20:0) (SMP26491); De Novo Triacylglycerol Biosynthesis TG(22:0/20:0/20:1(11Z)) (SMP19572); De Novo Triacylglycerol Biosynthesis TG(22:0/20:0/20:2(11Z,14Z)) (SMP36188); De Novo Triacylglycerol Biosynthesis TG(22:0/20:0/20:3(5Z,8Z,11Z)) (SMP19573); De Novo Triacylglycerol Biosynthesis TG(22:0/20:0/20:3(8Z,11Z,14Z)) (SMP36189); De Novo Triacylglycerol Biosynthesis TG(22:0/20:0/20:4(5Z,8Z,11Z,14Z)) (SMP19578); De Novo Triacylglycerol Biosynthesis TG(22:0/20:0/20:4(8Z,11Z,14Z,17Z)) (SMP19584); De Novo Triacylglycerol Biosynthesis TG(22:0/20:0/20:5(5Z,8Z,11Z,14Z,17Z)) (SMP19585); De Novo Triacylglycerol Biosynthesis TG(22:0/20:0/21:0) (SMP26628); De Novo Triacylglycerol Biosynthesis TG(22:0/20:0/22:0) (SMP19566); De Novo Triacylglycerol Biosynthesis TG(22:0/20:0/22:1(13Z)) (SMP19574); De Novo Triacylglycerol Biosynthesis TG(22:0/20:0/22:2(13Z,16Z)) (SMP19579); De Novo Triacylglycerol Biosynthesis TG(22:0/20:0/22:4(7Z,10Z,13Z,16Z)) (SMP19580); De Novo Triacylglycerol Biosynthesis TG(22:0/20:0/22:5(4Z,7Z,10Z,13Z,16Z)) (SMP19581); De Novo Triacylglycerol Biosynthesis TG(22:0/20:0/22:5(7Z,10Z,13Z,16Z,19Z)) (SMP19586); De Novo Triacylglycerol Biosynthesis TG(22:0/20:0/22:6(4Z,7Z,10Z,13Z,16Z,19Z)) (SMP19587); De Novo Triacylglycerol Biosynthesis TG(22:0/20:0/24:0) (SMP19567); De Novo Triacylglycerol Biosynthesis TG(22:0/20:0/24:1(15Z)) (SMP19575); De Novo Triacylglycerol Biosynthesis TG(22:0/20:0/8:0) (SMP26550); De Novo Triacylglycerol Biosynthesis TG(22:0/20:0/a-13:0) (SMP36190); De Novo Triacylglycerol Biosynthesis TG(22:0/20:0/a-15:0) (SMP36191); De Novo Triacylglycerol Biosynthesis TG(22:0/20:0/a-17:0) (SMP36192); De Novo Triacylglycerol Biosynthesis TG(22:0/20:0/a-21:0) (SMP36193); De Novo Triacylglycerol Biosynthesis TG(22:0/20:0/a-25:0) (SMP36194); De Novo Triacylglycerol Biosynthesis TG(22:0/20:0/i-12:0) (SMP36195); De Novo Triacylglycerol Biosynthesis TG(22:0/20:0/i-13:0) (SMP36196); De Novo Triacylglycerol Biosynthesis TG(22:0/20:0/i-14:0) (SMP36197); De Novo Triacylglycerol Biosynthesis TG(22:0/20:0/i-15:0) (SMP36198); De Novo Triacylglycerol Biosynthesis TG(22:0/20:0/i-16:0) (SMP36199); De Novo Triacylglycerol Biosynthesis TG(22:0/20:0/i-17:0) (SMP36200); De Novo Triacylglycerol Biosynthesis TG(22:0/20:0/i-18:0) (SMP36201); De Novo Triacylglycerol Biosynthesis TG(22:0/20:0/i-19:0) (SMP36202); De Novo Triacylglycerol Biosynthesis TG(22:0/20:0/i-20:0) (SMP36203); De Novo Triacylglycerol Biosynthesis TG(22:0/20:0/i-21:0) (SMP36204); De Novo Triacylglycerol Biosynthesis TG(22:0/20:0/i-22:0) (SMP36205); De Novo Triacylglycerol Biosynthesis TG(22:0/20:0/i-24:0) (SMP36206); De Novo Triacylglycerol Biosynthesis TG(22:0/20:1(11Z)/14:1(9Z)) (SMP19722); De Novo Triacylglycerol Biosynthesis TG(22:0/20:1(11Z)/16:1(9Z)) (SMP19723); De Novo Triacylglycerol Biosynthesis TG(22:0/20:1(11Z)/18:1(11Z)) (SMP19724); De Novo Triacylglycerol Biosynthesis TG(22:0/20:1(11Z)/18:1(9Z)) (SMP19725)

Protein: Glycerol-3-phosphate acyltransferase 1, mitochondrial (gene GPAM, UniProt Q9HCL2, HMDBP00838, locus 10q25.2); also called GPAT-1 (part 129 of 163)